Amino acid metabolism: Valine, Leucine and Isoleucine biosynthesis in an organism or community that the file does not name
Subsystem of P3_B5 (Mvgnu/glyclact), a genome-scale metabolic model of an organism or community that the file does not name. It holds 3 reactions and 2 genes.
The model file names no subsystems; reactions are grouped by the subsystem or pathway that their identifiers have in BiGG, VMH, KEGG or MetaCyc, so a group may be only a fragment of its pathway.

1. Acetolactate synthase (step 2)
   2-(alpha-Hydroxyethyl)thiamine diphosphate + Pyruvate => (S)-2-Acetolactate + Thiamine diphosphate  (cytosol)
   Genes: LMKPPEFF_01359

2. Ketol-acid reductoisomerase
   (S)-2-Aceto-2-hydroxybutanoate => (R)-3-Hydroxy-3-methyl-2-oxopentanoate  (cytosol)
   Genes: LMKPPEFF_03264

3. Ketol-acid reductoisomerase, (R)-2,3-Dihydroxy-3-methylpentanoate forming
   (R)-3-Hydroxy-3-methyl-2-oxopentanoate + H+ + NADPH => (R)-2,3-Dihydroxy-3-methylpentanoate + NADP+  (cytosol)
   Genes: LMKPPEFF_03264

Genes: LMKPPEFF_01359, LMKPPEFF_03264